glycerophosphodiester degradation in Phycisphaera mikurensis
Subsystem of Phycisphaera-mikurensis (paromita98/RECONSTRUCTION-OF-GENOME-SCALE-METABOLIC-MODEL), a genome-scale metabolic model of Phycisphaera mikurensis. It holds 7 reactions.

1. glycerol-3-phosphate dehydrogenase (menaquinone 7), EC 1.1.5.3
   Glycerol-3-phosphate + Menaquinone 7 => Glycerone-phosphate + mql7  (cytosol)

2. sn-glycerol 3-phosphate:ubiquinone-8 oxidoreductase, EC 1.1.5.3
   Glycerol-3-phosphate + Ubiquinone-8 => Glycerone-phosphate + Ubiquinol-8  (cytosol)

3. glycerol-3-phosphate dehydrogenase (menaquinone-8), EC 1.1.5.3
   Glycerol-3-phosphate + Menaquinone 8 => Glycerone-phosphate + Menaquinol 8  (cytosol)

4. anaerobic glycerol-3-phosphate dehydrogenase, EC 1.1.5.3
   Glycerol-3-phosphate + 2-Demethylmenaquinone 8 => Glycerone-phosphate + 2-Demethylmenaquinol 8  (cytosol)

5. glycerol-3-phosphate dehydrogenase (methylmenaquinone 7), EC 1.1.5.3
   Glycerol-3-phosphate + methylmenaquinone 7 => Glycerone-phosphate + methymenaquinol 7  (cytosol)

6. sn-glycerol 3-phosphate:ubiquinone oxidoreductase, EC 1.1.5.3
   Glycerol-3-phosphate + Q => Glycerone-phosphate + QH2  (cytosol)

7. sn-glycerol 3-phosphate:quinone oxidoreductase, EC 1.1.5.3
   Glycerol-3-phosphate + Chinone => Glycerone-phosphate + Quinol  (cytosol)